Fatty acid elongation in Myxococcus stipitatus (strain DSM 14675 / JCM 12634 / Mx s8)
Subsystem of Path2Models BMID000000142476, a genome-scale metabolic model of Myxococcus stipitatus (strain DSM 14675 / JCM 12634 / Mx s8). It holds 26 reactions and 19 genes.
The model assigns no subsystems; reactions are grouped by the KEGG pathway of their KEGG reaction, so a group may be only a fragment of its pathway. Arrows are two-way because the pipeline did not curate directions.

- CoA + 3-oxopalmitoyl-CoA(4-) ⇌ acetyl-CoA(4-) + myristoyl-CoA(4-) in the intracellular. myristoyl-CoA:acetylCoA C-myristoyltransferase (EC 2.3.1.155, 2.3.1.16, 2.3.1.9), encoded by MYSTI_06497.
- CoA + 3-oxotetradecanoyl-CoA ⇌ acetyl-CoA(4-) + lauroyl-CoA(4-) in the intracellular. Lauroyl-CoA:acetyl-CoA C-acyltransferase (EC 2.3.1.155, 2.3.1.16, 2.3.1.9), encoded by MYSTI_06497.
- CoA + 3-oxolauroyl-CoA ⇌ acetyl-CoA(4-) + decanoyl-CoA in the intracellular. Decanoyl-CoA:acetyl-CoA C-acyltransferase (EC 2.3.1.155, 2.3.1.16, 2.3.1.9), encoded by MYSTI_06497.
- CoA + 3-oxodecanoyl-CoA ⇌ acetyl-CoA(4-) + octanoyl-CoA(4-) in the intracellular. Octanoyl-CoA:acetyl-CoA C-acyltransferase (EC 2.3.1.155, 2.3.1.16, 2.3.1.9), encoded by MYSTI_06497.
- CoA + 3-oxooctanoyl-CoA ⇌ acetyl-CoA(4-) + hexanoyl-CoA in the intracellular. Hexanoyl-CoA:acetyl-CoA C-acyltransferase (EC 2.3.1.155, 2.3.1.16, 2.3.1.9), encoded by MYSTI_06497.
- CoA + 3-oxohexanoyl-CoA ⇌ acetyl-CoA(4-) + butanoyl-CoA in the intracellular. butanoyl-CoA:acetyl-CoA C-butanoyltransferase (EC 2.3.1.155, 2.3.1.16, 2.3.1.9), encoded by MYSTI_06497 or MYSTI_04126 or MYSTI_04819 or MYSTI_04977 or MYSTI_06123.
- CoA + 3-oxo-fatty acyl-CoA ⇌ acetyl-CoA(4-) + acyl-CoA in the intracellular. Acyl-CoA:acetyl-CoA C-acyltransferase (EC 2.3.1.16), encoded by MYSTI_06497.
- H(+) + NADPH + trans-hex-2-enoyl-CoA ⇌ NADP(+) + hexanoyl-CoA in the intracellular. trans-Hex-2-enoyl-CoA reductase (EC 1.3.1.38, 1.3.1.8), encoded by MYSTI_07028.
- H(+) + (E)-hexadec-2-enoyl-CoA + NADPH ⇌ NADP(+) + palmitoyl-CoA in the intracellular. hexadecanoyl-CoA:NADP+ trans-2-oxidoreductase (EC 1.3.1.38, 1.3.1.8), encoded by MYSTI_07028.
- H(+) + NADPH + trans-tetradec-2-enoyl-CoA ⇌ myristoyl-CoA(4-) + NADP(+) in the intracellular. trans-Tetradec-2-enoyl-CoA reductase (EC 1.3.1.38, 1.3.1.8), encoded by MYSTI_07028.
- H(+) + NADPH + trans-dodec-2-enoyl-CoA(4-) ⇌ lauroyl-CoA(4-) + NADP(+) in the intracellular. trans-Dodec-2-enoyl-CoA reductase (EC 1.3.1.38, 1.3.1.8), encoded by MYSTI_07028.
- H(+) + trans-dec-2-enoyl-CoA + NADPH ⇌ decanoyl-CoA + NADP(+) in the intracellular. trans-Dec-2-enoyl-CoA reductase (EC 1.3.1.38, 1.3.1.8), encoded by MYSTI_07028.
- H(+) + NADPH + trans-oct-2-enoyl-CoA ⇌ octanoyl-CoA(4-) + NADP(+) in the intracellular. trans-Oct-2-enoyl-CoA reductase (EC 1.3.1.38, 1.3.1.8), encoded by MYSTI_07028.
- H2O + palmitoyl-CoA ⇌ H(+) + palmitate + CoA in the intracellular. Palmitoyl-CoA hydrolase (EC 3.1.2.2, 3.1.2.22), encoded by MYSTI_04083 or MYSTI_01599 or MYSTI_01655 or MYSTI_01751 or MYSTI_03419 or MYSTI_04456.
- H(+) + NADH(2-) + 3-oxohexanoyl-CoA ⇌ (S)-3-hydroxyhexanoyl-CoA + NAD(+) in the intracellular. (S)-hydroxyhexanoyl-CoA:NAD+ oxidoreductase (EC 1.1.1.211, 1.1.1.35), encoded by MYSTI_04978 or MYSTI_05635 or MYSTI_05936.
- H2O + trans-hex-2-enoyl-CoA ⇌ (S)-3-hydroxyhexanoyl-CoA in the intracellular. (S)-Hydroxyhexanoyl-CoA hydro-lyase (EC 4.2.1.-, 4.2.1.17, 4.2.1.74), encoded by MYSTI_02330 or MYSTI_03104 or MYSTI_04827 or MYSTI_04978 or MYSTI_05936 or MYSTI_06445.
- H(+) + NADH(2-) + 3-oxooctanoyl-CoA ⇌ (S)-3-hydroxyoctanoyl-CoA + NAD(+) in the intracellular. (S)-hydroxyoctanoyl-CoA:NAD+ oxidoreductase (EC 1.1.1.211, 1.1.1.35), encoded by MYSTI_04978 or MYSTI_05635 or MYSTI_05936.
- H2O + trans-oct-2-enoyl-CoA ⇌ (S)-3-hydroxyoctanoyl-CoA in the intracellular. (S)-Hydroxyoctanoyl-CoA hydro-lyase (EC 4.2.1.17, 4.2.1.74), encoded by MYSTI_02330 or MYSTI_03104 or MYSTI_04827 or MYSTI_04978 or MYSTI_05936 or MYSTI_06445.
- H(+) + NADH(2-) + 3-oxodecanoyl-CoA ⇌ (S)-3-hydroxydecanoyl-CoA + NAD(+) in the intracellular. (S)-hydroxydecanoyl-CoA:NAD+ oxidoreductase (EC 1.1.1.211, 1.1.1.35), encoded by MYSTI_04978 or MYSTI_05635 or MYSTI_05936.
- H2O + trans-dec-2-enoyl-CoA ⇌ (S)-3-hydroxydecanoyl-CoA in the intracellular. (S)-Hydroxydecanoyl-CoA hydro-lyase (EC 4.2.1.17, 4.2.1.74), encoded by MYSTI_02330 or MYSTI_03104 or MYSTI_04827 or MYSTI_04978 or MYSTI_05936 or MYSTI_06445.
- H(+) + NADH(2-) + 3-oxolauroyl-CoA ⇌ (S)-3-hydroxylauroyl-CoA + NAD(+) in the intracellular. (S)-3-hydroxydodecanoyl-CoA:NAD+ oxidoreductase (EC 1.1.1.211, 1.1.1.35), encoded by MYSTI_04978 or MYSTI_05635 or MYSTI_05936.
- H2O + trans-dodec-2-enoyl-CoA(4-) ⇌ (S)-3-hydroxylauroyl-CoA in the intracellular. (S)-3-Hydroxydodecanoyl-CoA hydro-lyase (EC 4.2.1.17, 4.2.1.74), encoded by MYSTI_02330 or MYSTI_03104 or MYSTI_04827 or MYSTI_04978 or MYSTI_05936 or MYSTI_06445.
- H(+) + NADH(2-) + 3-oxotetradecanoyl-CoA ⇌ (S)-3-hydroxytetradecanoyl-CoA + NAD(+) in the intracellular. (S)-3-Hydroxytetradecanoyl-CoA:NAD+ oxidoreductase (EC 1.1.1.211, 1.1.1.35), encoded by MYSTI_04978 or MYSTI_05635 or MYSTI_05936.
- H2O + trans-tetradec-2-enoyl-CoA ⇌ (S)-3-hydroxytetradecanoyl-CoA in the intracellular. (S)-3-Hydroxytetradecanoyl-CoA hydro-lyase (EC 4.2.1.17, 4.2.1.74), encoded by MYSTI_02330 or MYSTI_03104 or MYSTI_04827 or MYSTI_04978 or MYSTI_05936 or MYSTI_06445.
- H(+) + NADH(2-) + 3-oxopalmitoyl-CoA(4-) ⇌ NAD(+) + (S)-3-hydroxypalmitoyl-CoA in the intracellular. (S)-3-Hydroxyhexadecanoyl-CoA:NAD+ oxidoreductase (EC 1.1.1.211, 1.1.1.35), encoded by MYSTI_04978 or MYSTI_05635 or MYSTI_05936.
- H2O + (E)-hexadec-2-enoyl-CoA ⇌ (S)-3-hydroxypalmitoyl-CoA in the intracellular. (S)-3-Hydroxyhexadecanoyl-CoA hydro-lyase (EC 4.2.1.17, 4.2.1.74), encoded by MYSTI_02330 or MYSTI_03104 or MYSTI_04827 or MYSTI_04978 or MYSTI_05936 or MYSTI_06445.

Genes: MYSTI_06497, MYSTI_04126, MYSTI_04819, MYSTI_04977, MYSTI_06123, MYSTI_04978, MYSTI_05635, MYSTI_05936, MYSTI_02330, MYSTI_03104, MYSTI_04827, MYSTI_06445, MYSTI_04083, MYSTI_01599, MYSTI_01655, MYSTI_01751, MYSTI_03419, MYSTI_04456, MYSTI_07028